GCA_025147485.1 (dienerlab/2026_strain_course): heptadecane biosynthesis
Organism: an organism or community that the file does not name
4 reactions and 1 gene.

reaction | equation | compartment | EC | gene rule | PMID
myristate-[acyl-carrier-protein] ligase | ATP + ACP + Myristic acid => H+ + AMP + PPi + Myristoyl-ACP | cytosol | 6.2.1.20 | CP102263_1_597 | -
laurate-[acyl-carrier-protein] ligase | ATP + ACP + ddca => H+ + AMP + PPi + Dodecanoyl-ACP | cytosol | 6.2.1.20 | CP102263_1_597 | -
acyl-[acyl-carrier-protein] synthetase  (n-C10:0) | ATP + ACP + Decanoate => H+ + AMP + PPi + Decanoyl-ACP | cytosol | 6.2.1.20 | CP102263_1_597 | -
acyl-[acyl-carrier-protein] synthetase  (n-C8:0) | ATP + ACP + octanoate => H+ + AMP + PPi + Octanoyl-ACP | cytosol | 6.2.1.20 | CP102263_1_597 | -